A KEGG organism pathway
Organism: Salmonella enterica subsp. enterica serovar Gallinarum/pullorum RKS5078 (Prokaryotes > Bacteria > Enterobacteria > Salmonella)
Derived from the reference map by orthology, which does not show that the pathway is active here.

## Reaction sequence 1
Step 1: Chorismate <=> Isochorismate (R01717, EC 5.4.4.2). Catalysed by isochorismate synthase: entC (SPUL_2371); menaquinone-specific isochorismate synthase: menF (SPUL_0580).
Step 2: Isochorismate => 2-Succinyl-5-enolpyruvyl-6-hydroxy-3-cyclohexene-1-carboxylate. Isochorismate + 2-Oxoglutarate <=> 2-Succinyl-5-enolpyruvyl-6-hydroxy-3-cyclohexene-1-carboxylate + CO2 (R08165, EC 2.2.1.9). Catalysed by 2-succinyl-5-enolpyruvyl-6-hydroxy-3-cyclohexene-1-carboxylate synthase: menD (SPUL_0581).
Step 3: 2-Succinyl-5-enolpyruvyl-6-hydroxy-3-cyclohexene-1-carboxylate => (1R,6R)-6-Hydroxy-2-succinylcyclohexa-2,4-diene-1-carboxylate. 2-Succinyl-5-enolpyruvyl-6-hydroxy-3-cyclohexene-1-carboxylate <=> (1R,6R)-6-Hydroxy-2-succinylcyclohexa-2,4-diene-1-carboxylate + Pyruvate (R08166, EC 4.2.99.20). Catalysed by 2-succinyl-6-hydroxy-2,4-cyclohexadiene-1-carboxylate synthase: SPUL_0582.
Step 4: (1R,6R)-6-Hydroxy-2-succinylcyclohexa-2,4-diene-1-carboxylate => 2-Succinylbenzoate. 2-Succinylbenzoate + H2O <=> (1R,6R)-6-Hydroxy-2-succinylcyclohexa-2,4-diene-1-carboxylate (R04031, EC 4.2.1.113). Catalysed by o-succinylbenzoate synthase: menC (SPUL_0584).
Step 5: 2-Succinylbenzoate => 2-Succinylbenzoyl-CoA. ATP + 2-Succinylbenzoate + CoA <=> AMP + Diphosphate + 2-Succinylbenzoyl-CoA (R04030, EC 6.2.1.26). Catalysed by o-succinylbenzoate---CoA ligase: menE (SPUL_0585).
Step 6: 2-Succinylbenzoyl-CoA <=> 1,4-Dihydroxy-2-naphthoyl-CoA. 2-Succinylbenzoyl-CoA <=> 1,4-Dihydroxy-2-naphthoyl-CoA + H2O (R07263, EC 4.1.3.36). Catalysed by naphthoate synthase: menB (SPUL_0583).
Step 7: 1,4-Dihydroxy-2-naphthoyl-CoA => 1,4-Dihydroxy-2-naphthoate. 1,4-Dihydroxy-2-naphthoyl-CoA + H2O <=> 1,4-Dihydroxy-2-naphthoate + CoA (R07262, EC 3.1.2.28). Catalysed by 1,4-dihydroxy-2-naphthoyl-CoA hydrolase: SPUL_1183.
Step 8: 1,4-Dihydroxy-2-naphthoate + all-trans-Polyprenyl diphosphate => Demethylmenaquinol. all-trans-Polyprenyl diphosphate + 1,4-Dihydroxy-2-naphthoate <=> Demethylmenaquinol + Diphosphate + CO2 (R10757, EC 2.5.1.74). Catalysed by 1,4-dihydroxy-2-naphthoate polyprenyltransferase: menA (SPUL_3572).
Step 9: Demethylmenaquinol => Menaquinol. Demethylmenaquinol + S-Adenosyl-L-methionine <=> Menaquinol + S-Adenosyl-L-homocysteine (R09736, EC 2.1.1.163). Catalysed by demethylmenaquinone methyltransferase / 2-methoxy-6-polyprenyl-1,4-benzoquinol methylase: ubiE (SPUL_3461).

## Reaction sequence 2
Step 1: Chorismate <=> 4-Hydroxybenzoate. 4-Hydroxybenzoate + Pyruvate <=> Chorismate (R01302, EC 4.1.3.40). Catalysed by chorismate lyase: ubiC (SPUL_4223).
Step 2: 4-Hydroxybenzoate + all-trans-Polyprenyl diphosphate => 4-Hydroxy-3-polyprenylbenzoate. all-trans-Polyprenyl diphosphate + 4-Hydroxybenzoate <=> 4-Hydroxy-3-polyprenylbenzoate + Diphosphate (R05000, EC 2.5.1.39). Catalysed by 4-hydroxybenzoate polyprenyltransferase: ubiA (SPUL_4224).
Step 3: 4-Hydroxy-3-polyprenylbenzoate => 2-Polyprenylphenol. 2-Polyprenylphenol + CO2 <=> 4-Hydroxy-3-polyprenylbenzoate (R04985, EC 4.1.1.98). Catalysed by 4-hydroxy-3-polyprenylbenzoate decarboxylase: SPUL_3453; flavin prenyltransferase: ubiX (SPUL_0529), SPUL_2919.
Step 4: 2-Polyprenylphenol => 2-Polyprenyl-6-hydroxyphenol. 2-Polyprenylphenol + NADPH + H+ + Oxygen <=> 2-Polyprenyl-6-hydroxyphenol + NADP+ + H2O (R08768, EC 1.14.13.240). Catalysed by 2-polyprenylphenol 6-hydroxylase: visC (SPUL_3056).
Step 5: 2-Polyprenyl-6-hydroxyphenol => 2-Polyprenyl-6-methoxyphenol. 2-Polyprenyl-6-hydroxyphenol + S-Adenosyl-L-methionine <=> 2-Polyprenyl-6-methoxyphenol + S-Adenosyl-L-homocysteine (R08769, EC 2.1.1.222). Catalysed by 2-polyprenyl-6-hydroxyphenyl methylase / 3-demethylubiquinone-9 3-methyltransferase: ubiG (SPUL_0615).
Step 6: 2-Polyprenyl-6-methoxyphenol => 2-Methoxy-6-all-trans-polyprenyl-1,4-benzoquinol. 2-Polyprenyl-6-methoxyphenol + Oxygen <=> 2-Methoxy-6-all-trans-polyprenyl-1,4-benzoquinol + H2O (R12658, EC 1.14.13.-). Catalysed by 2-octaprenyl-6-methoxyphenol hydroxylase: ubiH (SPUL_3057).
Step 7: 2-Methoxy-6-all-trans-polyprenyl-1,4-benzoquinol => 5-Methoxy-2-methyl-3-(all-trans-polyprenyl)benzene-1,4-diol. S-Adenosyl-L-methionine + 2-Methoxy-6-all-trans-polyprenyl-1,4-benzoquinol <=> S-Adenosyl-L-homocysteine + 5-Methoxy-2-methyl-3-(all-trans-polyprenyl)benzene-1,4-diol (R09737, EC 2.1.1.201). Catalysed by demethylmenaquinone methyltransferase / 2-methoxy-6-polyprenyl-1,4-benzoquinol methylase: ubiE.
Step 8: 5-Methoxy-2-methyl-3-(all-trans-polyprenyl)benzene-1,4-diol => 3-Demethylubiquinol. 5-Methoxy-2-methyl-3-(all-trans-polyprenyl)benzene-1,4-diol + Reduced acceptor + Oxygen <=> 3-Demethylubiquinol + Acceptor + H2O (R12067, EC 1.14.99.60). Catalysed by 3-demethoxyubiquinol 3-hydroxylase: ubiF (SPUL_2287).
Step 9: 3-Demethylubiquinol => Ubiquinol. S-Adenosyl-L-methionine + 3-Demethylubiquinol <=> S-Adenosyl-L-homocysteine + Ubiquinol (R12657, EC 2.1.1.64). Catalysed by 2-polyprenyl-6-hydroxyphenyl methylase / 3-demethylubiquinone-9 3-methyltransferase: ubiG.

## Further reactions
* Phylloquinone => Phylloquinol. Phylloquinone + NADH + H+ <=> Phylloquinol + NAD+ (R03816, EC 1.6.5.2). Catalysed by NAD(P)H dehydrogenase (quinone): wraB (SPUL_1938); NAD(P)H dehydrogenase (quinone): SPUL_4393.
* Links 2-Polyprenyl-3-methyl-6-methoxy-1,4-benzoquinone and 2-Polyprenyl-3-methyl-5-hydroxy-6-methoxy-1,4-benzoquinone. 2-Polyprenyl-3-methyl-6-methoxy-1,4-benzoquinone + Reduced acceptor + Oxygen <=> 2-Polyprenyl-3-methyl-5-hydroxy-6-methoxy-1,4-benzoquinone + Acceptor + H2O (R08775, EC 1.14.13.-). Catalysed by 3-demethoxyubiquinol 3-hydroxylase: ubiF.
* Menaquinone => Menaquinol. Menaquinone + H+ + NADH <=> Menaquinol + NAD+ (R02964, EC 1.6.5.2). Catalysed by NAD(P)H dehydrogenase (quinone): wraB; NAD(P)H dehydrogenase (quinone): SPUL_4393.
* 2-Polyprenyl-6-methoxyphenol + Oxygen <=> 2-Polyprenyl-6-methoxy-1,4-benzoquinone + H2O (R08773, EC 1.14.13.-). Catalysed by 2-octaprenyl-6-methoxyphenol hydroxylase: ubiH.
* 2-Polyprenyl-6-methoxy-1,4-benzoquinone + S-Adenosyl-L-methionine <=> 2-Polyprenyl-3-methyl-6-methoxy-1,4-benzoquinone + S-Adenosyl-L-homocysteine (R08774). Catalysed by demethylmenaquinone methyltransferase / 2-methoxy-6-polyprenyl-1,4-benzoquinol methylase: ubiE.

## Compounds on the reference map, across all species
L-Tyrosine; 4-Hydroxybenzoate; p-Coumaroyl-CoA; Chorismate; Geranyl diphosphate; Geranylgeranyl diphosphate; Ubiquinol; trans-Cinnamate; Homogentisate; 4-Coumarate; Menaquinone; Isochorismate; 3-(4-Hydroxyphenyl)pyruvate; Phylloquinone; alpha-Tocopherol; gamma-Tocopherol; 2-Succinylbenzoate; 4-Hydroxybenzoyl-CoA; 2-Succinylbenzoyl-CoA; Phylloquinol; 1,4-Dihydroxy-2-naphthoate; (R)-3-(4-Hydroxyphenyl)lactate; 4-(beta-D-Glucosyloxy)benzoate; all-trans-Nonaprenyl diphosphate; Phytyl diphosphate; 2-Polyprenylphenol; (1R,6R)-6-Hydroxy-2-succinylcyclohexa-2,4-diene-1-carboxylate; Menaquinol; all-trans-Polyprenyl diphosphate; 4-Hydroxy-3-polyprenylbenzoate; Vitamin K1 epoxide; Spirodilactone; Geranylhydroquinone; 2-Phytyl-1,4-naphthoquinone; delta-Tocopherol; beta-Tocopherol; alpha-Tocotrienol; beta-Tocotrienol; gamma-Tocotrienol; delta-Tocotrienol; 1,4-Dihydroxy-2-naphthoyl-CoA; 2-Methyl-6-phytylquinol; 2,3-Dimethyl-5-phytylquinol; 2-Succinyl-5-enolpyruvyl-6-hydroxy-3-cyclohexene-1-carboxylate; Plastoquinol-9; Futalosine; Dehypoxanthine futalosine; Cyclic dehypoxanthine futalosine; 1,4-Dihydroxy-6-naphthoate; Shikonin; 2-Polyprenyl-6-hydroxyphenol; 2-Polyprenyl-6-methoxyphenol; 3,4-Dihydroxy-5-polyprenylbenzoate; 3-Methoxy-4-hydroxy-5-polyprenylbenzoate; 2-Methyl-6-solanyl-1,4-benzoquinol; Geranyl-hydroxybenzoate; 3''-Hydroxy-geranylhydroquinone; Deoxyshikonin; Dihydroechinofuran; Dihydroshikonofuran; Demethylmenaquinol; 2-Methoxy-6-all-trans-polyprenyl-1,4-benzoquinol; 5-Methoxy-2-methyl-3-(all-trans-polyprenyl)benzene-1,4-diol; 2,3-Epoxymenaquinone; 6-Geranylgeranyl-2-methylbenzene-1,4-diol; 6-Geranylgeranyl-2,3-dimethylbenzene-1,4-diol; 3-[(1-Carboxyvinyl)oxy]benzoate; 6-Amino-6-deoxyfutalosine; Demethylphylloquinol; 3-Demethylubiquinol; 2-Carboxy-1,4-naphthoquinone

The pathway described above: Ubiquinone and other terpenoid-quinone biosynthesis - Salmonella enterica subsp. enterica serovar Gallinarum/pullorum RKS5078
KEGG pathway sel00130
Class: Metabolism > Metabolism of cofactors and vitamins

Ubiquinone (UQ), also called coenzyme Q, and plastoquinone (PQ) are electron carriers in oxidative phosphorylation and photosynthesis, respectively. The quinoid nucleus of ubiquinone is derived from the shikimate pathway; 4-hydroxybenzoate is directly formed from chorismate in bacteria, while it can be formed from either chorismate or tyrosine in yeast. The following biosynthesis of terpenoid moiety involves reactions of prenylation, decarboxylation, and three hydroxylations alternating with three methylations. The order of these reactions are somewhat different between bacteria and yeast. Phylloquinone (vitamin K1), menaquinone (vitamin K2), and tocopherol (vitamin E) are fat-soluble vitamins. Phylloquinone is a compound present in all photosynthetic plants serving as a cofactor for photosystem I-mediated electron transport. Menaquinone is an obligatory component of the electron-transfer pathway in bacteria.

## Modules complete in this genome
* Menaquinone biosynthesis, chorismate (+ polyprenyl-PP) => menaquinol (M00116)
* Ubiquinone biosynthesis, prokaryotes, chorismate (+ polyprenyl-PP) => ubiquinol (M00117)
* Ubiquinone biosynthesis, O2-independent, prokaryotes, chorismate (+ polyprenyl-PP) => ubiquinol (M00989)

## Related pathways
* Oxidative phosphorylation; Phenylalanine, tyrosine and tryptophan biosynthesis; Terpenoid backbone biosynthesis
